Lactobacillus brantae DSM 23927 (Tjmoutinho/Lactobacillus): Pentose and glucuronate interconversions
Organism: Lacticaseibacillus brantae DSM 23927
5 reactions and 7 genes.
The model file names no subsystems; reactions are grouped by the subsystem or pathway that their identifiers have in BiGG, VMH, KEGG or MetaCyc, so a group may be only a fragment of its pathway.

1. D-xylose aldose-ketose-isomerase, EC 5.3.1.5
   Xylose <-> D-Lyxulose  (cytosol)
   Genes: 1423727_._3_._peg_._705

2. UTP:alpha-D-glucose-1-phosphate uridylyltransferase, EC 2.7.7.9
   UTP + Glucose-1-phosphate <-> PPi + UDP-glucose  (cytosol)
   Genes: 1423727_._3_._peg_._133

3. L-Arabitol:NADP+ 1-oxidoreductase, EC 1.1.1.21
   NADP + L-Lyxitol <-> NADPH + H+ + L-Arabinose  (cytosol)
   Genes: 1423727_._3_._peg_._1465 or 1423727_._3_._peg_._1759 or 1423727_._3_._peg_._1827

4. L-Arabinose aldose-ketose-isomerase, EC 5.3.1.4
   L-Arabinose <-> L-Ribulose  (cytosol)
   Genes: 1423727_._3_._peg_._671

5. L-xylulose 1-phosphate glycolaldehyde-lyase (glycerone-phosphate-forming), EC 4.1.2.19
   L-Xylulose 1-phosphate <-> Glycerone-phosphate + Glycolaldehyde  (cytosol)
   Genes: 1423727_._3_._peg_._1407

Genes: 1423727_._3_._peg_._671, 1423727_._3_._peg_._705, 1423727_._3_._peg_._133, 1423727_._3_._peg_._1465, 1423727_._3_._peg_._1759, 1423727_._3_._peg_._1827, 1423727_._3_._peg_._1407